Pathway: Fatty acid degradation - Arthrobacter sp. 'calajunan' LS16
KEGG pathway arl00071
Organism: Arthrobacter sp. 'calajunan' LS16 (Prokaryotes > Bacteria > Actinomycetota > Arthrobacter)
Genes are placed on KEGG's reference pathway by orthology. The organism may not use every step.
Only part of this genome's gene assignments is listed here.
Class: Metabolism > Lipid metabolism

[beta-Oxidation (module M00087, partly present)]
Step 1: Palmitoyl-CoA => trans-Hexadec-2-enoyl-CoA. Palmitoyl-CoA + FAD <=> trans-Hexadec-2-enoyl-CoA + FADH2 (R01279, EC 1.3.3.6). Catalysed by acyl-CoA oxidase: AFL94_08095.
Step 2: trans-Hexadec-2-enoyl-CoA <=> (S)-3-Hydroxyhexadecanoyl-CoA. Reaction R04738.
Step 3: (S)-3-Hydroxyhexadecanoyl-CoA <=> 3-Oxopalmitoyl-CoA. Reaction R04737.
Step 4: 3-Oxopalmitoyl-CoA <=> Tetradecanoyl-CoA + Acetyl-CoA. Tetradecanoyl-CoA + Acetyl-CoA <=> CoA + 3-Oxopalmitoyl-CoA (R03991, EC 2.3.1.16). Catalysed by acetyl-CoA acyltransferase: AFL94_10500.
Step 5: Tetradecanoyl-CoA => trans-Tetradec-2-enoyl-CoA. Tetradecanoyl-CoA + FAD <=> trans-Tetradec-2-enoyl-CoA + FADH2 (R03990, EC 1.3.3.6). Catalysed by acyl-CoA oxidase: AFL94_08095.
Step 6: trans-Tetradec-2-enoyl-CoA <=> (S)-3-Hydroxytetradecanoyl-CoA. Reaction R04740.
Step 7: (S)-3-Hydroxytetradecanoyl-CoA <=> 3-Oxotetradecanoyl-CoA. Reaction R04739.
Step 8: 3-Oxotetradecanoyl-CoA <=> Lauroyl-CoA + Acetyl-CoA. Lauroyl-CoA + Acetyl-CoA <=> CoA + 3-Oxotetradecanoyl-CoA (R03858, EC 2.3.1.16). Catalysed by acetyl-CoA acyltransferase: AFL94_10500.
Step 9: Lauroyl-CoA => 2-trans-Dodecenoyl-CoA. Lauroyl-CoA + FAD <=> 2-trans-Dodecenoyl-CoA + FADH2 (R03857, EC 1.3.3.6). Catalysed by acyl-CoA oxidase: AFL94_08095.
Step 10: 2-trans-Dodecenoyl-CoA <=> (S)-3-Hydroxydodecanoyl-CoA. Reaction R04170.
Step 11: (S)-3-Hydroxydodecanoyl-CoA <=> 3-Oxododecanoyl-CoA. Reaction R04741.
Step 12: 3-Oxododecanoyl-CoA <=> Decanoyl-CoA + Acetyl-CoA. Decanoyl-CoA + Acetyl-CoA <=> CoA + 3-Oxododecanoyl-CoA (R04742, EC 2.3.1.16). Catalysed by acetyl-CoA acyltransferase: AFL94_10500.
Step 13: Decanoyl-CoA => trans-Dec-2-enoyl-CoA. Decanoyl-CoA + FAD <=> trans-Dec-2-enoyl-CoA + FADH2 (R04754, EC 1.3.3.6). Catalysed by acyl-CoA oxidase: AFL94_08095.
Step 14: trans-Dec-2-enoyl-CoA <=> (S)-Hydroxydecanoyl-CoA. Reaction R04744.
Step 15: (S)-Hydroxydecanoyl-CoA <=> 3-Oxodecanoyl-CoA. Reaction R04743.
Step 16: 3-Oxodecanoyl-CoA <=> Octanoyl-CoA + Acetyl-CoA. Octanoyl-CoA + Acetyl-CoA <=> CoA + 3-Oxodecanoyl-CoA (R03778, EC 2.3.1.16). Catalysed by acetyl-CoA acyltransferase: AFL94_10500.
Step 17: Octanoyl-CoA => trans-Oct-2-enoyl-CoA. Octanoyl-CoA + FAD <=> trans-Oct-2-enoyl-CoA + FADH2 (R03777, EC 1.3.3.6). Catalysed by acyl-CoA oxidase: AFL94_08095.
Step 18: trans-Oct-2-enoyl-CoA <=> (S)-3-Hydroxyoctanoyl-CoA. Reaction R04746.
Step 19: (S)-3-Hydroxyoctanoyl-CoA <=> 3-Oxooctanoyl-CoA. Reaction R04745.
Step 20: 3-Oxooctanoyl-CoA <=> Hexanoyl-CoA + Acetyl-CoA. Hexanoyl-CoA + Acetyl-CoA <=> CoA + 3-Oxooctanoyl-CoA (R04747, EC 2.3.1.16). Catalysed by acetyl-CoA acyltransferase: AFL94_10500.
Step 21: Hexanoyl-CoA => trans-Hex-2-enoyl-CoA. Hexanoyl-CoA + FAD <=> trans-Hex-2-enoyl-CoA + FADH2 (R04751, EC 1.3.3.6). Catalysed by acyl-CoA oxidase: AFL94_08095.
Step 22: trans-Hex-2-enoyl-CoA <=> (S)-Hydroxyhexanoyl-CoA. Reaction R04749.
Step 23: (S)-Hydroxyhexanoyl-CoA <=> 3-Oxohexanoyl-CoA. Reaction R04748.
Step 24: 3-Oxohexanoyl-CoA <=> Butanoyl-CoA + Acetyl-CoA. Acetyl-CoA + Butanoyl-CoA <=> CoA + 3-Oxohexanoyl-CoA (R01177, EC 2.3.1.16, 2.3.1.9). Catalysed by acetyl-CoA C-acetyltransferase: AFL94_07530, AFL94_08105, AFL94_09895, AFL94_14615, AFL94_16410, AFL94_16465, AFL94_17160, AFL94_17580; acetyl-CoA acyltransferase: AFL94_10500.
Step 25: Butanoyl-CoA => Crotonoyl-CoA. Butanoyl-CoA + FAD <=> FADH2 + Crotonoyl-CoA (R01175, EC 1.3.3.6). Catalysed by acyl-CoA oxidase: AFL94_08095.
Step 26: Crotonoyl-CoA <=> (S)-3-Hydroxybutanoyl-CoA. Reaction R03026.
Step 27: (S)-3-Hydroxybutanoyl-CoA <=> Acetoacetyl-CoA. Reaction R01975.
Step 28: Acetoacetyl-CoA <=> Acetyl-CoA. 2 Acetyl-CoA <=> CoA + Acetoacetyl-CoA (R00238, EC 2.3.1.16, 2.3.1.9). Catalysed by acetyl-CoA C-acetyltransferase: AFL94_07530, AFL94_08105, AFL94_09895, AFL94_14615, AFL94_16410, AFL94_16465, AFL94_17160, AFL94_17580; acetyl-CoA acyltransferase: AFL94_10500.

[Further reactions]
- Hexadecanoic acid <=> Palmitoyl-CoA. ATP + Hexadecanoic acid + CoA <=> AMP + Palmitoyl-CoA + Diphosphate (R01280, EC 6.2.1.3). Catalysed by long-chain-fatty-acid---CoA ligase: AFL94_03710, AFL94_05685, AFL94_09890, AFL94_14525, AFL94_14825.
- Glutaryl-CoA => Crotonoyl-CoA. Glutaryl-CoA + FAD <=> FADH2 + Crotonoyl-CoA + CO2 (R02487, EC 1.3.8.6). Catalysed by glutaryl-CoA dehydrogenase: AFL94_00940, AFL94_02825, AFL94_13620.
- Primary alcohol <=> Aldehyde. Primary alcohol + NAD+ <=> Aldehyde + NADH + H+ (R00623, EC 1.1.1.1). Catalysed by alcohol dehydrogenase, propanol-preferring: AFL94_00675.
- Aldehyde <=> Fatty acid. Aldehyde + NAD+ + H2O <=> Fatty acid + NADH + H+ (R00631, EC 1.2.1.3). Catalysed by aldehyde dehydrogenase (NAD+): AFL94_00265, AFL94_15395, AFL94_15830.
- Oxidized rubredoxin => Reduced rubredoxin. 2 Reduced rubredoxin + NAD+ + H+ <=> 2 Oxidized rubredoxin + NADH (R02000, EC 1.18.1.3). Catalysed by 3-phenylpropionate/trans-cinnamate dioxygenase ferredoxin reductase component: AFL94_13935, AFL94_14240, AFL94_15820.

[Modules complete in this genome]
- beta-Oxidation, acyl-CoA synthesis (M00086)
